Alanine, aspartate and glutamate metabolism in Streptococcus pyogenes Alab49
Subsystem of 487215.4 (emmamglass/PATHGENN), a genome-scale metabolic model of Streptococcus pyogenes Alab49. It holds 12 reactions and 14 genes.
The model file names no subsystems; reactions are grouped by the subsystem or pathway that their identifiers have in BiGG, VMH, KEGG or MetaCyc, so a group may be only a fragment of its pathway.
Gene identifiers with a prefix, such as spf:SpyM50332, appear to be sequence matches in KEGG and can belong to other species.

1. ALT, EC 2.6.1.2
   2-Oxoglutarate + L-Alanine <=> Pyruvate + L-Glutamate  (cytosol)
   Genes: spf:SpyM50332

2. Glucosamine--Fructose-6-Phosphate Aminotransferase (Isomerizing), EC 2.6.1.16
   L-Glutamine + D-fructose-6-phosphate <=> D-Glucosamine phosphate + L-Glutamate  (cytosol)
   Genes: stz:SPYALAB49_000974 or mas:Mahau_0167

3. Glutamate-Ammonia Ligase, EC 6.3.1.2
   ATP + NH3 + L-Glutamate => ADP + Phosphate + L-Glutamine + H+  (cytosol)
   Genes: spb:M28_Spy1588

4. GLUN, EC 3.5.1.2, 3.5.1.38, 6.3.5.4
   H2O + L-Glutamine => NH3 + L-Glutamate  (cytosol)
   Genes: stz:SPYALAB49_000672 or spy:SPy_0833 or haxi:HAALTHF_04080n

5. Succinate-Semialdehyde Dehydrogenase (Nad(P)+), EC 1.2.1.16, 1.2.1.79
   4-Oxobutanoate + H2O + NADP <=> NADPH + Succinate + 2 H+  (cytosol)
   Genes: stz:SPYALAB49_000809

6. Succinate-semialdehyde dehydrogenase, EC 1.2.1.16, 1.2.1.24
   H2O + NAD + 4-Oxobutanoate <=> NADH + Succinate + 2 H+  (cytosol)
   Genes: stz:SPYALAB49_000809

7. ASNN, EC 3.5.1.1, 3.5.1.38
   L-Asparagine + H2O => L-Aspartate + NH3  (cytosol)
   Genes: lec:LGMK_02530 or stz:SPYALAB49_001509 or frc:KX01_641

8. L-Aspartate ammonia-lyase, EC 3.5.1.38, 4.3.1.1
   L-Aspartate <=> Fumarate + NH3  (cytosol)
   Genes: nev:NTE_00759

9. 2-(Nomega-L-Arginino)Succinate Arginine-Lyase (Fumarate-Forming), EC 4.3.2.1
   L-Argininosuccinate <=> L-Arginine + Fumarate  (cytosol)

10. L-Aspartate:ammonia ligase (AMP-forming), EC 6.3.1.1, 6.3.5.4
   ATP + NH3 + L-Aspartate => PPi + AMP + 2 H+ + L-Asparagine  (cytosol)
   Genes: spm:spyM18_1556

11. L-Asparagine:2-oxo-acid aminotransferase, EC 2.6.1.14
   2-Oxo acid + L-Asparagine <=> 2-Oxosuccinamate + L-Amino acid  (cytosol)
   Genes: spy:SPy_0650

12. L-Citrulline:L-aspartate ligase (AMP-forming), EC 6.3.4.5
   ATP + L-Aspartate + Citrulline => L-Argininosuccinate + PPi + AMP + 2 H+  (cytosol)

Genes: stz:SPYALAB49_000974, mas:Mahau_0167, lec:LGMK_02530, stz:SPYALAB49_001509, frc:KX01_641, spf:SpyM50332, stz:SPYALAB49_000672, spy:SPy_0833, haxi:HAALTHF_04080n, nev:NTE_00759, spy:SPy_0650, stz:SPYALAB49_000809, spm:spyM18_1556, spb:M28_Spy1588